Pathway: Biosynthesis of secondary metabolites - Vitis vinifera (wine grape) (part 2 of 5)
KEGG pathway vvi01110
Organism: Vitis vinifera (wine grape) (Eukaryotes > Plants > Eudicots > Grape family)
Genes are placed on KEGG's reference pathway by orthology. The organism may not use every step.

C5 isoprenoid biosynthesis, non-mevalonate pathway (module M00096, complete in this genome)
4. 4-(Cytidine 5'-diphospho)-2-C-methyl-D-erythritol <=> 2-Phospho-4-(cytidine 5'-diphospho)-2-C-methyl-D-erythritol. 4-(Cytidine 5'-diphospho)-2-C-methyl-D-erythritol + ATP <=> 2-Phospho-4-(cytidine 5'-diphospho)-2-C-methyl-D-erythritol + ADP (R05634, EC 2.7.1.148). Catalysed by 4-diphosphocytidyl-2-C-methyl-D-erythritol kinase: 100261596.
5. 2-Phospho-4-(cytidine 5'-diphospho)-2-C-methyl-D-erythritol <=> 2-C-Methyl-D-erythritol 2,4-cyclodiphosphate. 2-Phospho-4-(cytidine 5'-diphospho)-2-C-methyl-D-erythritol <=> 2-C-Methyl-D-erythritol 2,4-cyclodiphosphate + CMP (R05637, EC 4.6.1.12). Catalysed by 2-C-methyl-D-erythritol 2,4-cyclodiphosphate synthase: 100250076.
6. 2-C-Methyl-D-erythritol 2,4-cyclodiphosphate <=> 1-Hydroxy-2-methyl-2-butenyl 4-diphosphate. 2-C-Methyl-D-erythritol 2,4-cyclodiphosphate + 2 Reduced ferredoxin <=> 1-Hydroxy-2-methyl-2-butenyl 4-diphosphate + H2O + 2 Oxidized ferredoxin (R08689, EC 1.17.7.1). Catalysed by (E)-4-hydroxy-3-methylbut-2-enyl-diphosphate synthase: 100257071. Alternatively: 1-Hydroxy-2-methyl-2-butenyl 4-diphosphate + H2O + Oxidized flavodoxin <=> 2-C-Methyl-D-erythritol 2,4-cyclodiphosphate + Reduced flavodoxin (R10859, EC 1.17.7.3). Catalysed by (E)-4-hydroxy-3-methylbut-2-enyl-diphosphate synthase: 100257071.
7. 1-Hydroxy-2-methyl-2-butenyl 4-diphosphate <=> Isopentenyl diphosphate. 1-Hydroxy-2-methyl-2-butenyl 4-diphosphate + 2 Reduced ferredoxin + 2 H+ <=> Isopentenyl diphosphate + 2 Oxidized ferredoxin + H2O (R05884, EC 1.17.7.4). Catalysed by 4-hydroxy-3-methylbut-2-en-1-yl diphosphate reductase: 100267479.
8. Isopentenyl diphosphate <=> Dimethylallyl diphosphate (R01123, EC 5.3.3.2). Catalysed by isopentenyl-diphosphate Delta-isomerase: 100241072.

Lysine biosynthesis, DAP aminotransferase pathway, aspartate => lysine (module M00527, complete in this genome)
1. L-Aspartate <=> 4-Phospho-L-aspartate. ATP + L-Aspartate <=> ADP + 4-Phospho-L-aspartate (R00480, EC 2.7.2.4). Catalysed by aspartate kinase: 100260089, 100267777; bifunctional aspartokinase / homoserine dehydrogenase 1: 100258602.
2. 4-Phospho-L-aspartate <=> L-Aspartate 4-semialdehyde. L-Aspartate 4-semialdehyde + Orthophosphate + NADP+ <=> 4-Phospho-L-aspartate + NADPH + H+ (R02291, EC 1.2.1.11). Catalysed by aspartate-semialdehyde dehydrogenase: 100245641.
3. L-Aspartate 4-semialdehyde <=> (2S,4S)-4-Hydroxy-2,3,4,5-tetrahydrodipicolinate. L-Aspartate 4-semialdehyde + Pyruvate <=> (2S,4S)-4-Hydroxy-2,3,4,5-tetrahydrodipicolinate + H2O (R10147, EC 4.3.3.7). Catalysed by 4-hydroxy-tetrahydrodipicolinate synthase: 100262665.
4. (2S,4S)-4-Hydroxy-2,3,4,5-tetrahydrodipicolinate <=> 2,3,4,5-Tetrahydrodipicolinate. 2,3,4,5-Tetrahydrodipicolinate + NAD+ + H2O <=> (2S,4S)-4-Hydroxy-2,3,4,5-tetrahydrodipicolinate + NADH + H+ (R04198, EC 1.17.1.8). Catalysed by 4-hydroxy-tetrahydrodipicolinate reductase: 100268085. Alternatively: 2,3,4,5-Tetrahydrodipicolinate + NADP+ + H2O <=> (2S,4S)-4-Hydroxy-2,3,4,5-tetrahydrodipicolinate + NADPH + H+ (R04199, EC 1.17.1.8). Catalysed by 4-hydroxy-tetrahydrodipicolinate reductase: 100268085.
5. 2,3,4,5-Tetrahydrodipicolinate <=> LL-2,6-Diaminoheptanedioate. LL-2,6-Diaminoheptanedioate + 2-Oxoglutarate <=> 2,3,4,5-Tetrahydrodipicolinate + L-Glutamate + H2O (R07613, EC 2.6.1.83). Catalysed by LL-diaminopimelate aminotransferase: 100244650, 100253830, 100267796, 132252513.
6. LL-2,6-Diaminoheptanedioate <=> meso-2,6-Diaminoheptanedioate (R02735, EC 5.1.1.7). Catalysed by diaminopimelate epimerase: 100241380.
7. meso-2,6-Diaminoheptanedioate <=> L-Lysine. meso-2,6-Diaminoheptanedioate <=> L-Lysine + CO2 (R00451, EC 4.1.1.20). Catalysed by diaminopimelate decarboxylase: 100247076, 100265358.

Ascorbate biosynthesis, plants, fructose-6P => ascorbate (module M00114, complete in this genome)
1. D-Fructose 6-phosphate <=> D-Mannose 6-phosphate. D-Mannose 6-phosphate <=> D-Fructose 6-phosphate (R00772, EC 5.3.1.8). Catalysed by mannose-6-phosphate isomerase: 100263511.
2. D-Mannose 6-phosphate <=> D-Mannose 1-phosphate (R01818, EC 5.4.2.8). Catalysed by phosphomannomutase: 100260186.
3. D-Mannose 1-phosphate <=> GDP-mannose. GTP + D-Mannose 1-phosphate <=> Diphosphate + GDP-mannose (R00885, EC 2.7.7.13). Catalysed by mannose-1-phosphate guanylyltransferase: 100233006, 100241648, 100255999.
4. GDP-mannose <=> GDP-L-galactose (R00889, EC 5.1.3.18). Catalysed by GDP-D-mannose 3', 5'-epimerase: 100233034, 100245900.
5. GDP-L-galactose <=> beta-L-Galactose 1-phosphate. GDP-L-galactose + D-Mannose 1-phosphate <=> beta-L-Galactose 1-phosphate + GDP-mannose (R07678, EC 2.7.7.69). Catalysed by GDP-L-galactose phosphorylase: 100253859, 100257803, 100262099.
6. beta-L-Galactose 1-phosphate <=> L-Galactose. beta-L-Galactose 1-phosphate + H2O <=> L-Galactose + Orthophosphate (R07674, EC 3.1.3.93). Catalysed by inositol-phosphate phosphatase / L-galactose 1-phosphate phosphatase: 100241840; inositol-phosphate phosphatase / L-galactose 1-phosphate phosphatase / histidinol-phosphatase: 100260677.
7. L-Galactose <=> L-Galactono-1,4-lactone. L-Galactose + NAD+ <=> L-Galactono-1,4-lactone + NADH + H+ (R07675, EC 1.1.1.316). Catalysed by L-galactose dehydrogenase: GDH (100263479).
8. L-Galactono-1,4-lactone <=> Ascorbate. L-Galactono-1,4-lactone + 2 Ferricytochrome c <=> Ascorbate + 2 Ferrocytochrome c + 2 H+ (R00640, EC 1.3.2.3). Catalysed by L-galactono-1,4-lactone dehydrogenase: 100233005.

Gibberellin A12 biosynthesis, plants, GAPP => GA12 (module M00927, complete in this genome)
1. Geranylgeranyl diphosphate <=> ent-Copalyl diphosphate (R02068, EC 5.5.1.13). Catalysed by ent-copalyl diphosphate synthase: 100259570, 100264747.
2. ent-Copalyl diphosphate <=> ent-Kaurene. ent-Copalyl diphosphate <=> ent-Kaurene + Diphosphate (R05092, EC 4.2.3.19). Catalysed by ent-kaurene synthase: 100267397.
3. ent-Kaurene <=> Kaur-16-en-18-ol. ent-Kaurene + [Reduced NADPH---hemoprotein reductase] + Oxygen <=> Kaur-16-en-18-ol + [Oxidized NADPH---hemoprotein reductase] + H2O (R06291, EC 1.14.14.86). Catalysed by ent-kaurene oxidase: 100255742.
4. Kaur-16-en-18-ol <=> Kaur-16-en-18-al. Kaur-16-en-18-ol + [Reduced NADPH---hemoprotein reductase] + Oxygen <=> Kaur-16-en-18-al + [Oxidized NADPH---hemoprotein reductase] + 2 H2O (R06292, EC 1.14.14.86). Catalysed by ent-kaurene oxidase: 100255742.
5. Kaur-16-en-18-al <=> Kaur-16-en-18-oic acid. Kaur-16-en-18-al + [Reduced NADPH---hemoprotein reductase] + Oxygen <=> Kaur-16-en-18-oic acid + [Oxidized NADPH---hemoprotein reductase] + H2O (R06293, EC 1.14.14.86). Catalysed by ent-kaurene oxidase: 100255742.
6. Kaur-16-en-18-oic acid <=> ent-7alpha-Hydroxykaur-16-en-19-oic acid. Kaur-16-en-18-oic acid + [Reduced NADPH---hemoprotein reductase] + Oxygen <=> ent-7alpha-Hydroxykaur-16-en-19-oic acid + [Oxidized NADPH---hemoprotein reductase] + H2O (R06294, EC 1.14.14.107). Catalysed by ent-kaurenoic acid monooxygenase: 100246155, 100251295.
7. ent-7alpha-Hydroxykaur-16-en-19-oic acid <=> Gibberellin A12 aldehyde. ent-7alpha-Hydroxykaur-16-en-19-oic acid + [Reduced NADPH---hemoprotein reductase] + Oxygen <=> Gibberellin A12 aldehyde + [Oxidized NADPH---hemoprotein reductase] + 2 H2O (R06295, EC 1.14.14.107). Catalysed by ent-kaurenoic acid monooxygenase: 100246155, 100251295.
8. Gibberellin A12 aldehyde <=> Gibberellin A12. Gibberellin A12 aldehyde + [Reduced NADPH---hemoprotein reductase] + Oxygen <=> Gibberellin A12 + [Oxidized NADPH---hemoprotein reductase] + H2O (R06297, EC 1.14.14.107). Catalysed by ent-kaurenoic acid monooxygenase: 100246155, 100251295.

Gibberellin A4/A1 biosynthesis, plants, GA12/GA53 => GA4/GA1 (module M00928, complete in this genome)
1. Gibberellin A12 <=> Gibberellin A15 open lactone. Gibberellin A12 + 2-Oxoglutarate + Oxygen <=> Gibberellin A15 open lactone + Succinate + CO2 (R06322, EC 1.14.11.12). Catalysed by gibberellin-44 dioxygenase: GA20ox3 (100232996), 100249987, 100255041, GA20ox1 (100257500), 100267658.
2. Gibberellin A15 open lactone <=> Gibberellin A24. Gibberellin A15 open lactone + 2-Oxoglutarate + Oxygen <=> Gibberellin A24 + Succinate + CO2 + H2O (R06323, EC 1.14.11.12). Catalysed by gibberellin-44 dioxygenase: GA20ox3, 100249987, 100255041, GA20ox1, 100267658.
3. Gibberellin A24 <=> Gibberellin A9. Gibberellin A24 <=> Gibberellin A9 + CO2 (R06326, EC 1.14.11.12). Catalysed by gibberellin-44 dioxygenase: GA20ox3, 100249987, 100255041, GA20ox1, 100267658.
4. Gibberellin A9 <=> Gibberellin A4. Gibberellin A9 + 2-Oxoglutarate + Oxygen <=> Gibberellin A4 + Succinate + CO2 (R06336, EC 1.14.11.15). Catalysed by gibberellin 3beta-dioxygenase: 100249739, GA3ox1 (100265167), 100267924.
5. New starting compound: Gibberellin A53 <=> Gibberellin A44 diacid. Gibberellin A53 + 2-Oxoglutarate + Oxygen <=> Gibberellin A44 diacid + Succinate + CO2 (R05097, EC 1.14.11.12). Catalysed by gibberellin-44 dioxygenase: GA20ox3, 100249987, 100255041, GA20ox1, 100267658.
6. Gibberellin A44 diacid <=> Gibberellin A19. Gibberellin A44 diacid + 2-Oxoglutarate + Oxygen <=> Gibberellin A19 + Succinate + CO2 + H2O (R03806, EC 1.14.11.12). Catalysed by gibberellin-44 dioxygenase: GA20ox3, 100249987, 100255041, GA20ox1, 100267658.
7. Gibberellin A19 <=> Gibberellin A20. Gibberellin A19 + 2 2-Oxoglutarate + 2 Oxygen <=> Gibberellin A20 + 3 CO2 + 2 Succinate + H2O (R03807, EC 1.14.11.12). Catalysed by gibberellin-44 dioxygenase: GA20ox3, 100249987, 100255041, GA20ox1, 100267658.
8. Gibberellin A20 <=> Gibberellin A1. Gibberellin A20 + 2-Oxoglutarate + Oxygen <=> Gibberellin A1 + Succinate + CO2 (R03009, EC 1.14.11.15). Catalysed by gibberellin 3beta-dioxygenase: 100249739, GA3ox1, 100267924.

Shikimate pathway, phosphoenolpyruvate + erythrose-4P => chorismate (module M00022, complete in this genome)
1. Phosphoenolpyruvate + D-Erythrose 4-phosphate <=> 2-Dehydro-3-deoxy-D-arabino-heptonate 7-phosphate. Phosphoenolpyruvate + D-Erythrose 4-phosphate + H2O <=> 2-Dehydro-3-deoxy-D-arabino-heptonate 7-phosphate + Orthophosphate (R01826, EC 2.5.1.54). Catalysed by 3-deoxy-7-phosphoheptulonate synthase: 100233115, 100251487, 100258475.
2. 2-Dehydro-3-deoxy-D-arabino-heptonate 7-phosphate <=> 3-Dehydroquinate. 2-Dehydro-3-deoxy-D-arabino-heptonate 7-phosphate <=> 3-Dehydroquinate + Orthophosphate (R03083, EC 4.2.3.4). Catalysed by 3-dehydroquinate synthase: 100266137.
3. 3-Dehydroquinate <=> 3-Dehydroshikimate. 3-Dehydroquinate <=> 3-Dehydroshikimate + H2O (R03084, EC 4.2.1.10). Catalysed by 3-dehydroquinate dehydratase / shikimate dehydrogenase: 100242676, 100243536, 100248678, 100253776.
4. 3-Dehydroshikimate <=> Shikimate. Shikimate + NADP+ <=> 3-Dehydroshikimate + NADPH + H+ (R02413, EC 1.1.1.25). Catalysed by 3-dehydroquinate dehydratase / shikimate dehydrogenase: 100242676, 100243536, 100248678, 100253776.
5. Shikimate <=> Shikimate 3-phosphate. ATP + Shikimate <=> ADP + Shikimate 3-phosphate (R02412, EC 2.7.1.71). Catalysed by shikimate kinase: 100244261, 100262762.
6. Shikimate 3-phosphate <=> 5-O-(1-Carboxyvinyl)-3-phosphoshikimate. Phosphoenolpyruvate + Shikimate 3-phosphate <=> Orthophosphate + 5-O-(1-Carboxyvinyl)-3-phosphoshikimate (R03460, EC 2.5.1.19). Catalysed by 3-phosphoshikimate 1-carboxyvinyltransferase: 100232912.
7. 5-O-(1-Carboxyvinyl)-3-phosphoshikimate <=> Chorismate. 5-O-(1-Carboxyvinyl)-3-phosphoshikimate <=> Chorismate + Orthophosphate (R01714, EC 4.2.3.5). Catalysed by chorismate synthase: 100241015, 100245054.

Castasterone biosynthesis, plants, campesterol => castasterone (module M00371, complete in this genome)
1. Campesterol <=> 22alpha-Hydroxy-campesterol. Campesterol + Oxygen + [Reduced NADPH---hemoprotein reductase] <=> 22alpha-Hydroxy-campesterol + [Oxidized NADPH---hemoprotein reductase] + H2O (R07445, EC 1.14.14.178). Catalysed by steroid 22S-hydroxylase: 100241065; steroid 22S-hydroxylase: 100245690, 100257922.
2. 22alpha-Hydroxy-campesterol <=> (22S)-22-Hydroxycampest-4-en-3-one. 22alpha-Hydroxy-campesterol + [Reduced NADPH---hemoprotein reductase] + Oxygen <=> (22S)-22-Hydroxycampest-4-en-3-one + [Oxidized NADPH---hemoprotein reductase] + 2 H2O (R07446, EC 1.14.19.79). Catalysed by 3beta,22alpha-dihydroxysteroid 3-dehydrogenase: 100258692.
3. (22S)-22-Hydroxycampest-4-en-3-one <=> 22alpha-Hydroxy-5alpha-campestan-3-one. (22S)-22-Hydroxycampest-4-en-3-one + NADPH + H+ <=> 22alpha-Hydroxy-5alpha-campestan-3-one + NADP+ (R07447, EC 1.3.1.22). Catalysed by steroid 5-alpha-reductase: 100261294.
4. 22alpha-Hydroxy-5alpha-campestan-3-one <=> 3-Dehydro-6-deoxoteasterone. 22alpha-Hydroxy-5alpha-campestan-3-one + [Reduced NADPH---hemoprotein reductase] + Oxygen <=> 3-Dehydro-6-deoxoteasterone + [Oxidized NADPH---hemoprotein reductase] + H2O (R07791, EC 1.14.14.147). Catalysed by 3-epi-6-deoxocathasterone 23-monooxygenase: 100259060; 3-epi-6-deoxocathasterone 23-monooxygenase: 100259945.
5. 3-Dehydro-6-deoxoteasterone => 6-Deoxotyphasterol. Reaction R07473. No gene is listed for this step.
6. 6-Deoxotyphasterol <=> 6-Deoxocastasterone. 6-Deoxotyphasterol + NADPH + H+ + Oxygen <=> 6-Deoxocastasterone + NADP+ + H2O (R07474, EC 1.14.-.-). Catalysed by typhasterol/6-deoxotyphasterol 2alpha-hydroxylase: 100263428.
7. 6-Deoxocastasterone <=> 6alpha-Hydroxycastasterone. 6-Deoxocastasterone + Oxygen + [Reduced NADPH---hemoprotein reductase] <=> 6alpha-Hydroxycastasterone + H2O + [Oxidized NADPH---hemoprotein reductase] (R07450, EC 1.14.14.179). Catalysed by brassinosteroid 6-oxygenase: BR6OX1 (100232983), 100257818, 100262943.
8. 6alpha-Hydroxycastasterone <=> Castasterone. 6alpha-Hydroxycastasterone + Oxygen + [Reduced NADPH---hemoprotein reductase] <=> Castasterone + 2 H2O + [Oxidized NADPH---hemoprotein reductase] (R07451, EC 1.14.14.179). Catalysed by brassinosteroid 6-oxygenase: BR6OX1, 100257818, 100262943.

C5 isoprenoid biosynthesis, mevalonate pathway (module M00095, complete in this genome)
1. Acetyl-CoA <=> Acetoacetyl-CoA. 2 Acetyl-CoA <=> CoA + Acetoacetyl-CoA (R00238, EC 2.3.1.16, 2.3.1.9). Catalysed by acetyl-CoA C-acetyltransferase: 100240809, 100855181; acetyl-CoA acyltransferase 1: 100245940, 100247651.
2. Acetoacetyl-CoA + Acetyl-CoA <=> (S)-3-Hydroxy-3-methylglutaryl-CoA. (S)-3-Hydroxy-3-methylglutaryl-CoA + CoA <=> Acetyl-CoA + H2O + Acetoacetyl-CoA (R01978, EC 2.3.3.10). Catalysed by hydroxymethylglutaryl-CoA synthase: 100244379, 100257525.
3. (S)-3-Hydroxy-3-methylglutaryl-CoA <=> (R)-Mevalonate. (R)-Mevalonate + CoA + 2 NADP+ <=> (S)-3-Hydroxy-3-methylglutaryl-CoA + 2 NADPH + 2 H+ (R02082, EC 1.1.1.34). Catalysed by hydroxymethylglutaryl-CoA reductase (NADPH): 100243051, 100245191, 100265082.
4. (R)-Mevalonate <=> (R)-5-Phosphomevalonate. ATP + (R)-Mevalonate <=> ADP + (R)-5-Phosphomevalonate (R02245, EC 2.7.1.36). Catalysed by mevalonate kinase: 100251148.
5. (R)-5-Phosphomevalonate <=> (R)-5-Diphosphomevalonate. ATP + (R)-5-Phosphomevalonate <=> ADP + (R)-5-Diphosphomevalonate (R03245, EC 2.7.4.2). Catalysed by phosphomevalonate kinase: 100242124.
6. (R)-5-Diphosphomevalonate <=> Isopentenyl diphosphate. ATP + (R)-5-Diphosphomevalonate <=> ADP + Orthophosphate + Isopentenyl diphosphate + CO2 (R01121, EC 4.1.1.33). Catalysed by diphosphomevalonate decarboxylase: 100251686.
7. Isopentenyl diphosphate <=> Dimethylallyl diphosphate. Reaction R01123 (100241072), as in step 8 of module M00096.

Tryptophan biosynthesis, chorismate => tryptophan (module M00023, complete in this genome)
1. Chorismate <=> Anthranilate. Chorismate + Ammonia <=> Anthranilate + Pyruvate + H2O (R00985, EC 4.1.3.27). Catalysed by anthranilate synthase component I: 100255399, 100262156; anthranilate synthase component II: 100257728. Alternatively: Chorismate + L-Glutamine <=> Anthranilate + Pyruvate + L-Glutamate (R00986, EC 4.1.3.27). Catalysed by anthranilate synthase component I: 100255399, 100262156; anthranilate synthase component II: 100257728.
2. Anthranilate <=> N-(5-Phospho-D-ribosyl)anthranilate. N-(5-Phospho-D-ribosyl)anthranilate + Diphosphate <=> Anthranilate + 5-Phospho-alpha-D-ribose 1-diphosphate (R01073, EC 2.4.2.18). Catalysed by anthranilate phosphoribosyltransferase: 100252445, 100255305.
3. N-(5-Phospho-D-ribosyl)anthranilate <=> 1-(2-Carboxyphenylamino)-1-deoxy-D-ribulose 5-phosphate (R03509, EC 5.3.1.24). Catalysed by phosphoribosylanthranilate isomerase: 100255311.
4. 1-(2-Carboxyphenylamino)-1-deoxy-D-ribulose 5-phosphate <=> Indoleglycerol phosphate. 1-(2-Carboxyphenylamino)-1-deoxy-D-ribulose 5-phosphate <=> Indoleglycerol phosphate + CO2 + H2O (R03508, EC 4.1.1.48). Catalysed by indole-3-glycerol phosphate synthase: 100251045.
5. Indoleglycerol phosphate <=> L-Tryptophan. L-Serine + Indoleglycerol phosphate <=> L-Tryptophan + D-Glyceraldehyde 3-phosphate + H2O (R02722, EC 4.2.1.20). Catalysed by tryptophan synthase alpha chain: 100252844; tryptophan synthase beta chain: 100250414, 100264166; tryptophan synthase beta chain: 100261704.

Glyoxylate cycle (module M00012, complete in this genome)
1. Acetyl-CoA + Oxaloacetate <=> Citrate. Citrate + CoA <=> Acetyl-CoA + H2O + Oxaloacetate (R00351, EC 2.3.3.1). Catalysed by citrate synthase: 100255795, 100261432.
2. Citrate <=> cis-Aconitate. Citrate <=> cis-Aconitate + H2O (R01325, EC 4.2.1.3). Catalysed by aconitate hydratase: 100242027, 100253811, 100256776.
3. cis-Aconitate <=> Isocitrate. Isocitrate <=> cis-Aconitate + H2O (R01900, EC 4.2.1.3). Catalysed by aconitate hydratase: 100242027, 100253811, 100256776.
4. Isocitrate <=> Glyoxylate. Isocitrate <=> Succinate + Glyoxylate (R00479, EC 4.1.3.1). Catalysed by isocitrate/methylisocitrate lyase: 100248231.
5. Acetyl-CoA + Glyoxylate <=> (S)-Malate. (S)-Malate + CoA <=> Acetyl-CoA + H2O + Glyoxylate (R00472, EC 2.3.3.9). Catalysed by malate synthase: 100261216.
6. (S)-Malate <=> Oxaloacetate. (S)-Malate + NAD+ <=> Oxaloacetate + NADH + H+ (R00342, EC 1.1.1.37). Catalysed by malate dehydrogenase: 100248145, 100253273, 100256452; malate dehydrogenase: MDH (100232859), 100232924, 100247511, 100253724, 100260994, 100265585.

Threonine biosynthesis, aspartate => homoserine => threonine (module M00018, complete in this genome)
1. L-Aspartate <=> 4-Phospho-L-aspartate. Reaction R00480 (100260089, 100267777, 100258602), as in step 1 of module M00527.
2. 4-Phospho-L-aspartate <=> L-Aspartate 4-semialdehyde. Reaction R02291 (100245641), as in step 2 of module M00527.
3. L-Aspartate 4-semialdehyde <=> L-Homoserine. L-Homoserine + NAD+ <=> L-Aspartate 4-semialdehyde + NADH + H+ (R01773, EC 1.1.1.3). Catalysed by bifunctional aspartokinase / homoserine dehydrogenase 1: 100258602. Alternatively: L-Homoserine + NADP+ <=> L-Aspartate 4-semialdehyde + NADPH + H+ (R01775, EC 1.1.1.3). Catalysed by bifunctional aspartokinase / homoserine dehydrogenase 1: 100258602.
4. L-Homoserine <=> O-Phospho-L-homoserine. ATP + L-Homoserine <=> ADP + O-Phospho-L-homoserine (R01771, EC 2.7.1.39). Catalysed by homoserine kinase: 100262039.
5. O-Phospho-L-homoserine <=> L-Threonine. O-Phospho-L-homoserine + H2O <=> L-Threonine + Orthophosphate (R01466, EC 4.2.3.1). Catalysed by threonine synthase: 100257746, 100266217.

Flavanone biosynthesis, phenylalanine => naringenin (module M00137, complete in this genome)
1. L-Phenylalanine <=> trans-Cinnamate. Reaction R00697 (100233012, 100240904, 100241377, 100241575, PAL, 100251137, 100252889, 100255939, 100256293, 100263160, 100266224, 100266593, 100853659, 100855356), as in step 1 of module M00039.
2. trans-Cinnamate <=> 4-Coumarate. Reaction R02253 (100251539, 100253493, 100267215), as in step 2 of module M00039.
3. 4-Coumarate <=> p-Coumaroyl-CoA. Reaction R01616 (100242222, 4CL, 100254698, 100261471, 100264367, 100265063, 100266547, 100267198, 100268159), as in step 4 of module M00039.
4. p-Coumaroyl-CoA <=> Naringenin chalcone. p-Coumaroyl-CoA + 3 Malonyl-CoA <=> Naringenin chalcone + 4 CoA + 3 CO2 (R01613, EC 2.3.1.74). Catalysed by chalcone synthase: CHS2 (100232843), 100248612, CHS3 (100258106), 100261156, CHS1 (100263443), 100267962, 100854415.
5. Naringenin chalcone <=> Naringenin. Naringenin <=> Naringenin chalcone (R02446, EC 5.5.1.6). Catalysed by chalcone isomerase: CHI (100233078), 100255217.

Abscisic acid biosynthesis, plants, 9'-cis-neoxanthin/9-cis-violaxanthin => abscisic acid (module M00372, complete in this genome)
1. 9'-cis-Neoxanthin <=> Xanthoxin. 9'-cis-Neoxanthin + Oxygen <=> Xanthoxin + C25-Allenic-apo-aldehyde (R06952, EC 1.13.11.51). Catalysed by 9-cis-epoxycarotenoid dioxygenase: NCED1 (100232942), NCED2 (100232943), 100244362, 100251100, CCD4b (100252859), 100254497.
2. New starting compound: 9-cis-Violaxanthin <=> Xanthoxin. 9-cis-Violaxanthin + Oxygen <=> Xanthoxin + C25-Epoxy-apo-aldehyde (R06953, EC 1.13.11.51). Catalysed by 9-cis-epoxycarotenoid dioxygenase: NCED1, NCED2, 100244362, 100251100, CCD4b, 100254497.
3. Xanthoxin <=> Abscisic aldehyde. Xanthoxin + NAD+ <=> Abscisic aldehyde + NADH + H+ (R06954, EC 1.1.1.288). Catalysed by xanthoxin dehydrogenase: 100265470.
4. Abscisic aldehyde <=> Abscisate. Abscisic aldehyde + H2O + Oxygen <=> Abscisate + Hydrogen peroxide (R06957, EC 1.2.3.14). Catalysed by abscisic-aldehyde oxidase: 100255199, 100265098, 100267042.

Leucine biosynthesis, 2-oxoisovalerate => 2-oxoisocaproate (module M00432, complete in this genome)
1. 3-Methyl-2-oxobutanoic acid + Acetyl-CoA <=> alpha-Isopropylmalate. alpha-Isopropylmalate + CoA <=> Acetyl-CoA + 3-Methyl-2-oxobutanoic acid + H2O (R01213, EC 2.3.3.13). Catalysed by 2-isopropylmalate synthase: 100249820.
2. alpha-Isopropylmalate <=> (2R,3S)-3-Isopropylmalate. alpha-Isopropylmalate <=> 2-Isopropylmaleate + H2O (R03968, EC 4.2.1.33). Catalysed by 3-isopropylmalate/(R)-2-methylmalate dehydratase large subunit: 100251128, 100251885; 3-isopropylmalate/(R)-2-methylmalate dehydratase small subunit: 100241307. Then: (2R,3S)-3-Isopropylmalate <=> 2-Isopropylmaleate + H2O (R04001, EC 4.2.1.33). Catalysed by 3-isopropylmalate/(R)-2-methylmalate dehydratase large subunit: 100251128, 100251885; 3-isopropylmalate/(R)-2-methylmalate dehydratase small subunit: 100241307.
3. (2R,3S)-3-Isopropylmalate => 4-Methyl-2-oxopentanoate. (2R,3S)-3-Isopropylmalate + NAD+ <=> (2S)-2-Isopropyl-3-oxosuccinate + NADH + H+ (R04426, EC 1.1.1.85). Catalysed by 3-isopropylmalate dehydrogenase: 100259968. Then: 4-Methyl-2-oxopentanoate + CO2 <=> (2S)-2-Isopropyl-3-oxosuccinate (R01652). Non-enzymatic.

Lutein biosynthesis, plants, lycopene => lutein (module M01040, complete in this genome)
1. Lycopene <=> delta-Carotene (R06963, EC 5.5.1.18). Catalysed by lycopene epsilon-cyclase: LECY1 (100259482).
2. delta-Carotene <=> alpha-Carotene (R06962, EC 5.5.1.19). Catalysed by lycopene beta-cyclase: 100252133.
3. alpha-Carotene <=> Zeinoxanthin. alpha-Carotene + 2 Reduced ferredoxin + H+ + Oxygen <=> Zeinoxanthin + 2 Oxidized ferredoxin + H2O (R07530, EC 1.14.15.24, 1.14.-.-). Catalysed by beta-carotene 3-hydroxylase: BCH1 (100232875), 100268009; beta-ring hydroxylase: 100240996.
4. Zeinoxanthin <=> Lutein. Zeinoxanthin + [Reduced NADPH---hemoprotein reductase] + Oxygen <=> Lutein + [Oxidized NADPH---hemoprotein reductase] + H2O (R07531, EC 1.14.14.158). Catalysed by carotenoid epsilon hydroxylase: 100243621.

Xanthophyll cycle (module M01046, complete in this genome)
1. Violaxanthin <=> Antheraxanthin. Violaxanthin + Ascorbate <=> Antheraxanthin + Dehydroascorbate + H2O (R07178, EC 1.23.5.1). Catalysed by violaxanthin de-epoxidase: 100257865.
2. Antheraxanthin <=> Zeaxanthin. Antheraxanthin + Ascorbate <=> Zeaxanthin + Dehydroascorbate + H2O (R07179, EC 1.23.5.1). Catalysed by violaxanthin de-epoxidase: 100257865.
3. Zeaxanthin <=> Antheraxanthin. Zeaxanthin + 2 Reduced ferredoxin + 2 H+ + Oxygen <=> Antheraxanthin + 2 Oxidized ferredoxin + H2O (R06946, EC 1.14.15.21). Catalysed by zeaxanthin epoxidase: ZEP (100232944), 100257960.
4. Antheraxanthin <=> Violaxanthin. Antheraxanthin + 2 Reduced ferredoxin + 2 H+ + Oxygen <=> Violaxanthin + 2 Oxidized ferredoxin + H2O (R06947, EC 1.14.15.21). Catalysed by zeaxanthin epoxidase: ZEP, 100257960.

Zeaxanthin biosynthesis, lycopene => beta-carotene => zeaxanthin (module M01045, complete in this genome)
1. Lycopene <=> gamma-Carotene (R05341, EC 5.5.1.19). Catalysed by lycopene beta-cyclase: 100252133.
2. gamma-Carotene <=> beta-Carotene (R03824, EC 5.5.1.19). Catalysed by lycopene beta-cyclase: 100252133.
3. beta-Carotene <=> beta-Cryptoxanthin. beta-Carotene + 2 Reduced ferredoxin + H+ + Oxygen <=> beta-Cryptoxanthin + 2 Oxidized ferredoxin + H2O (R07558, EC 1.14.15.24, 1.14.-.-). Catalysed by beta-carotene 3-hydroxylase: BCH1, 100268009; beta-ring hydroxylase: 100240996.
4. beta-Cryptoxanthin <=> Zeaxanthin. beta-Cryptoxanthin + 2 Reduced ferredoxin + H+ + Oxygen <=> Zeaxanthin + 2 Oxidized ferredoxin + H2O (R07559, EC 1.14.15.24, 1.14.-.-). Catalysed by beta-carotene 3-hydroxylase: BCH1, 100268009; beta-ring hydroxylase: 100240996.

Ethylene biosynthesis, methionine => ethylene (module M00368, complete in this genome)
1. L-Methionine <=> S-Adenosyl-L-methionine. Orthophosphate + Diphosphate + S-Adenosyl-L-methionine <=> ATP + L-Methionine + H2O (R00177, EC 2.5.1.6). Catalysed by S-adenosylmethionine synthetase: METK5 (100243560), METK2 (100244176), METK3 (100245243), METK4 (100251171), METK1 (100263678).
2. S-Adenosyl-L-methionine <=> 1-Aminocyclopropane-1-carboxylate. S-Adenosyl-L-methionine <=> 1-Aminocyclopropane-1-carboxylate + 5'-Methylthioadenosine (R00179, EC 4.4.1.14). Catalysed by 1-aminocyclopropane-1-carboxylate synthase: 100250639, 100251690, 100258512, 100261151; 1-aminocyclopropane-1-carboxylate synthase 1/2/6: 100261943, 100263876.
3. 1-Aminocyclopropane-1-carboxylate <=> Ethylene. 1-Aminocyclopropane-1-carboxylate + Ascorbate + Oxygen <=> Ethylene + Cyanide ion + Dehydroascorbate + CO2 + 2 H2O (R07214, EC 1.14.17.4). Catalysed by aminocyclopropanecarboxylate oxidase: 100232928, 100252394, ACO2 (100256784), 100257676.

C10-C20 isoprenoid biosynthesis, bacteria (module M00364, complete in this genome)
1. Dimethylallyl diphosphate + Isopentenyl diphosphate <=> Geranyl diphosphate. Dimethylallyl diphosphate + Isopentenyl diphosphate <=> Diphosphate + Geranyl diphosphate (R01658, EC 2.5.1.1). Catalysed by farnesyl diphosphate synthase: 100232975; geranylgeranyl diphosphate synthase, type II: 100257234, 100257359, 100259617, 100266842, 100855133; geranyl diphosphate synthase: 100232946.
2. Geranyl diphosphate + Isopentenyl diphosphate <=> trans,trans-Farnesyl diphosphate. Geranyl diphosphate + Isopentenyl diphosphate <=> Diphosphate + trans,trans-Farnesyl diphosphate (R02003, EC 2.5.1.10). Catalysed by farnesyl diphosphate synthase: 100232975; geranylgeranyl diphosphate synthase, type II: 100257234, 100257359, 100259617, 100266842, 100855133.
3. trans,trans-Farnesyl diphosphate + Isopentenyl diphosphate <=> Geranylgeranyl diphosphate. trans,trans-Farnesyl diphosphate + Isopentenyl diphosphate <=> Diphosphate + Geranylgeranyl diphosphate (R02061, EC 2.5.1.29). Catalysed by geranylgeranyl diphosphate synthase, type II: 100257234, 100257359, 100259617, 100266842, 100855133.

Tyrosine biosynthesis, chorismate => arogenate => tyrosine (module M00040, complete in this genome)
1. Chorismate <=> Prephenate (R01715, EC 5.4.99.5). Catalysed by chorismate mutase: 100261098, 100263367, 100266283.
2. Prephenate <=> L-Arogenate. Oxaloacetate + L-Arogenate <=> L-Aspartate + Prephenate (R01731, EC 2.6.1.78). Catalysed by bifunctional aspartate aminotransferase and glutamate/aspartate-prephenate aminotransferase: 100245826, 104882479.
3. L-Arogenate <=> L-Tyrosine. L-Arogenate + NADP+ <=> L-Tyrosine + CO2 + NADPH + H+ (R00733, EC 1.3.1.78). Catalysed by arogenate dehydrogenase (NADP+), plant: 100241212, 100248082, 100251480, 100263817, 104877397.

Flavonoid biosynthesis, naringenin => pelargonidin (module M00138, complete in this genome)
1. Naringenin <=> Dihydrokaempferol. Naringenin + 2-Oxoglutarate + Oxygen <=> Dihydrokaempferol + Succinate + CO2 (R02444, EC 1.14.11.9). Catalysed by naringenin 3-dioxygenase: F3H (100233079), 100253950, 104879126.
2. Dihydrokaempferol <=> cis-3,4-Leucopelargonidin. cis-3,4-Leucopelargonidin + NADP+ <=> Dihydrokaempferol + NADPH + H+ (R03123, EC 1.1.1.219). Catalysed by bifunctional dihydroflavonol 4-reductase/flavanone 4-reductase: DFR (100233141), 100259090, 100267635.
3. cis-3,4-Leucopelargonidin <=> Pelargonidin. cis-3,4-Leucopelargonidin + 2-Oxoglutarate + Oxygen <=> Pelargonidin + Succinate + CO2 + 2 H2O (R04276, EC 1.14.20.4). Catalysed by anthocyanidin synthase: LDOX (100233142).

Cysteine biosynthesis, serine => cysteine (module M00021, complete in this genome)
1. L-Serine <=> O-Acetyl-L-serine. L-Serine + Acetyl-CoA <=> O-Acetyl-L-serine + CoA (R00586, EC 2.3.1.30). Catalysed by serine O-acetyltransferase: 100233047, SERAT (100246391), 100260128, 100264650.
2. O-Acetyl-L-serine + Hydrogen sulfide <=> L-Cysteine. O-Acetyl-L-serine + Hydrogen sulfide <=> L-Cysteine + Acetate (R00897, EC 2.5.1.47). Catalysed by cysteine synthase: 100233046, 100241908, 100247043, 100252170, 100260099, 100264196, 100854639, 100854804, 109121422; L-3-cyanoalanine synthase/ cysteine synthase: 100255091.

Plastoquinone biosynthesis, homogentisate + solanesyl-PP => plastoquinol (module M00933, complete in this genome)
1. Homogentisate + all-trans-Nonaprenyl diphosphate <=> 2-Methyl-6-solanyl-1,4-benzoquinol. Homogentisate + all-trans-Nonaprenyl diphosphate <=> 2-Methyl-6-solanyl-1,4-benzoquinol + Diphosphate + CO2 (R08782, EC 2.5.1.117). Catalysed by homogentisate solanesyltransferase: 100264108.
2. 2-Methyl-6-solanyl-1,4-benzoquinol <=> Plastoquinol-9. S-Adenosyl-L-methionine + 2-Methyl-6-solanyl-1,4-benzoquinol <=> S-Adenosyl-L-homocysteine + Plastoquinol-9 (R10709, EC 2.1.1.295). Catalysed by MPBQ/MSBQ methyltransferase: 100240861, 100266496.

Siroheme biosynthesis, glutamyl-tRNA => siroheme (module M00846, partly present)
1. L-Glutamyl-tRNA(Glu) <=> (S)-4-Amino-5-oxopentanoate. Reaction R04109 (100259052, 100264583), as in step 2 of module M00121.
2. (S)-4-Amino-5-oxopentanoate <=> 5-Aminolevulinate. Reaction R02272 (100250737), as in step 3 of module M00121.
3. 5-Aminolevulinate <=> Porphobilinogen. Reaction R00036 (100264314), as in step 4 of module M00121.
4. Porphobilinogen <=> Hydroxymethylbilane. Reaction R00084 (100852483), as in step 5 of module M00121.
5. Hydroxymethylbilane <=> Uroporphyrinogen III. Reaction R03165 (100250675), as in step 6 of module M00121.
6. Uroporphyrinogen III <=> Precorrin 2. 2 S-Adenosyl-L-methionine + Uroporphyrinogen III <=> 2 S-Adenosyl-L-homocysteine + Precorrin 2 (R03194, EC 2.1.1.107). Catalysed by uroporphyrin-III C-methyltransferase: 100852901.
7. Precorrin 2 <=> Sirohydrochlorin. Reaction R03947. No gene is listed for this step.
8. Sirohydrochlorin <=> Siroheme. Siroheme + 2 H+ <=> Fe2+ + Sirohydrochlorin (R02864, EC 4.99.1.4). Catalysed by sirohydrochlorin ferrochelatase: 100244073.

Ornithine-ammonia cycle (module M00978, partly present)
1. Ammonia <=> L-Glutamine. ATP + L-Glutamate + Ammonia <=> ADP + Orthophosphate + L-Glutamine (R00253, EC 6.3.1.2). Catalysed by glutamine synthetase: 100242605, GS1 (100246404), 100249247, 100261413, GS (100266191).
2. L-Glutamine <=> Carbamoyl phosphate. 2 ATP + L-Glutamine + HCO3- + H2O <=> 2 ADP + Orthophosphate + L-Glutamate + Carbamoyl phosphate (R00575, EC 6.3.5.5). Catalysed by carbamoyl-phosphate synthase large subunit: 100262205; carbamoyl-phosphate synthase small subunit: 100255702.
3. Carbamoyl phosphate <=> L-Citrulline. Carbamoyl phosphate + L-Ornithine <=> Orthophosphate + L-Citrulline (R01398, EC 2.1.3.3). Catalysed by ornithine carbamoyltransferase: 100243725.
4. L-Citrulline <=> N-(L-Arginino)succinate. ATP + L-Citrulline + L-Aspartate <=> AMP + Diphosphate + N-(L-Arginino)succinate (R01954, EC 6.3.4.5). Catalysed by argininosuccinate synthase: 100266261.
5. N-(L-Arginino)succinate <=> L-Arginine. N-(L-Arginino)succinate <=> Fumarate + L-Arginine (R01086, EC 4.3.2.1). Catalysed by argininosuccinate lyase: 100262660.
6. L-Arginine <=> CO2 + Ammonia. Reaction R13308. No gene is listed for this step.

Pantothenate biosynthesis, valine/L-aspartate => pantothenate (module M00119, partly present)
1. L-Valine <=> 3-Methyl-2-oxobutanoic acid. Reaction R01214 (100260903, 100266106, 100853545), as in step 5 of module M00019.
2. 3-Methyl-2-oxobutanoic acid <=> 2-Dehydropantoate. 5,10-Methylenetetrahydrofolate + 3-Methyl-2-oxobutanoic acid + H2O <=> Tetrahydrofolate + 2-Dehydropantoate (R01226, EC 2.1.2.11). Catalysed by 3-methyl-2-oxobutanoate hydroxymethyltransferase: 100251716.
3. 2-Dehydropantoate <=> (R)-Pantoate. Reaction R02472. No gene is listed for this step.
4. New starting compound: L-Aspartate <=> beta-Alanine. L-Aspartate <=> beta-Alanine + CO2 (R00489, EC 4.1.1.15). Catalysed by glutamate decarboxylase: 100256481, 100261008, 100265999, 100266215.
5. (R)-Pantoate + beta-Alanine <=> Pantothenate. ATP + (R)-Pantoate + beta-Alanine <=> AMP + Diphosphate + Pantothenate (R02473, EC 6.3.2.1). Catalysed by pantoate--beta-alanine ligase: 100258071.

Trehalose biosynthesis, D-glucose-1P => trehalose (module M00565, partly present)
1. D-Glucose 1-phosphate <=> ADP-glucose. ATP + D-Glucose 1-phosphate <=> Diphosphate + ADP-glucose (R00948, EC 2.7.7.27). Catalysed by glucose-1-phosphate adenylyltransferase: 100240927, 100241983, 100248665, 100253688, 100262934, 100263079.
2. ADP-glucose <=> Amylose. ADP-glucose + Amylose <=> ADP + Amylose (R02421, EC 2.4.1.21, 2.4.1.242). Catalysed by starch synthase: 100233071, 100233139, 100241917, 100250417, 100257130, 100261002; granule-bound starch synthase: 100243677, 100264969.
3. Amylose <=> Starch (R02110, EC 2.4.1.18). Catalysed by 1,4-alpha-glucan branching enzyme: 100254475, 100257371, 100260732.
4. Starch <=> Maltodextrin. Starch + n H2O <=> (n+1) Maltodextrin (R11261, EC 3.2.1.68). Catalysed by isoamylase: 100244186, 100255802, 100261768.
5. Maltodextrin <=> 1-alpha-D-[(1->4)-alpha-D-Glucosyl](n-1)-alpha-D-glucopyranoside. Reaction R01824. No gene is listed for this step.
6. 1-alpha-D-[(1->4)-alpha-D-Glucosyl](n-1)-alpha-D-glucopyranoside <=> alpha,alpha-Trehalose. Reaction R11256. No gene is listed for this step.

Mugineic acid biosynthesis, methionine => 3-epihydroxymugineic acid (module M00953, partly present)
1. L-Methionine <=> S-Adenosyl-L-methionine. Reaction R00177 (METK5, METK2, METK3, METK4, METK1), as in step 1 of module M00368.
2. S-Adenosyl-L-methionine <=> Nicotianamine. 3 S-Adenosyl-L-methionine <=> 3 5'-Methylthioadenosine + Nicotianamine (R00075, EC 2.5.1.43). Catalysed by nicotianamine synthase: 100244492, 100254544.
3. Nicotianamine <=> 3''-Deamino-3''-oxonicotianamine. Reaction R07277. No gene is listed for this step.
4. 3''-Deamino-3''-oxonicotianamine <=> 2'-Deoxymugineic acid. 2'-Deoxymugineic acid + NAD+ <=> 3''-Deamino-3''-oxonicotianamine + NADH + H+ (R07141, EC 1.1.1.285). Catalysed by 3''-deamino-3''-oxonicotianamine reductase: 100241482, 100242453, 100245420, 100247586, 100252687, 100257833, 100264447, 100268152, 109121530. Alternatively: 2'-Deoxymugineic acid + NADP+ <=> 3''-Deamino-3''-oxonicotianamine + NADPH + H+ (R07142, EC 1.1.1.285). Catalysed by 3''-deamino-3''-oxonicotianamine reductase: 100241482, 100242453, 100245420, 100247586, 100252687, 100257833, 100264447, 100268152, 109121530.
5. 2'-Deoxymugineic acid <=> Mugineic acid. Reaction R07185. No gene is listed for this step.
6. Mugineic acid <=> 3-Epihydroxymugineic acid. Reaction R07186. No gene is listed for this step.
7. From the product of step 4: 2'-Deoxymugineic acid <=> 3-Epihydroxy-2'-deoxymugineic acid. Reaction R07187. No gene is listed for this step.
8. 3-Epihydroxy-2'-deoxymugineic acid <=> 3-Epihydroxymugineic acid. Reaction R12826. No gene is listed for this step.

Phenylalanine biosynthesis, chorismate => phenylpyruvate => phenylalanine (module M00024, partly present)
1. Chorismate <=> Prephenate. Reaction R01715 (100261098, 100263367, 100266283), as in step 1 of module M00040.
2. Prephenate <=> Phenylpyruvate. Prephenate <=> Phenylpyruvate + H2O + CO2 (R01373, EC 4.2.1.51, 4.2.1.91). Catalysed by arogenate/prephenate dehydratase: 100245060, 100245164, 100265426, 100267022.
3. Phenylpyruvate <=> L-Phenylalanine. L-Phenylalanine + 2-Oxoglutarate <=> Phenylpyruvate + L-Glutamate (R00694, EC 2.6.1.1, 2.6.1.5, 2.6.1.9). Catalysed by aspartate aminotransferase, chloroplastic: 100242364; tyrosine aminotransferase: 100241782, 100242005, 100253895, 100259032; histidinol-phosphate aminotransferase: 100241697, 100255576; aspartate aminotransferase, cytoplasmic: 100256163, 100268005; aspartate aminotransferase, mitochondrial: 100243028, 100254127; bifunctional aspartate aminotransferase and glutamate/aspartate-prephenate aminotransferase: 100245826, 104882479.

Melatonin biosynthesis, plants, tryptophan => serotonin => melatonin (module M00936, partly present)
1. L-Tryptophan <=> Tryptamine. L-Tryptophan <=> Tryptamine + CO2 (R00685, EC 4.1.1.105, 4.1.1.28). Catalysed by aromatic-L-amino-acid/L-tryptophan decarboxylase: 100240846, 100251450, 100254909, 100263224, 100266935.
2. Tryptamine <=> Serotonin. Reaction R12659. No gene is listed for this step.
3. Serotonin <=> N-Acetylserotonin. Acetyl-CoA + Serotonin <=> CoA + N-Acetylserotonin (R02911, EC 2.3.1.87). Catalysed by aralkylamine N-acetyltransferase: 100241027, 100250235.
4. N-Acetylserotonin <=> Melatonin. S-Adenosyl-L-methionine + N-Acetylserotonin <=> S-Adenosyl-L-homocysteine + Melatonin (R03130, EC 2.1.1.4). Catalysed by caffeic acid 3-O-methyltransferase / acetylserotonin O-methyltransferase / flavone 3'-O-methyltransferase: 100232862, 100232921, 100242108, 100253843, 100255690, 100260649, 100260763, 100260786, 100265976, 100265990, 100854172, 132253142; acetylserotonin O-methyltransferase, plant: OMT2.2 (100233031), 100243529, 100248671, OMT1 (100251744), 100256875, 100258846, 100260643, 100264018.
